Vitamin B6 metabolism in Xanthomonas oryzae pv. oryzae (strain PXO99A)
Subsystem of Path2Models BMID000000140806, a genome-scale metabolic model of Xanthomonas oryzae pv. oryzae (strain PXO99A). It holds 15 reactions and 6 genes.
The model assigns no subsystems; reactions are grouped by the KEGG pathway of their KEGG reaction, so a group may be only a fragment of its pathway. Arrows are two-way because the pipeline did not curate directions.

1. Pyridoxamine-5'-phosphate:oxygen oxidoreductase (deaminating) (MNXR4532_i), EC 1.4.3.5
   H2O + pyridoxamine 5'-phosphate(1-) + dioxygen ⇌ NH4(+) + pyridoxal 5'-phosphate + hydrogen peroxide  (intracellular)
   Genes: PXO_02183
   KEGG R00277

2. Pyridoxamine:oxygen oxidoreductase (deaminating) (MNXR14875_i), EC 1.4.3.5
   H2O + dioxygen + pyridoxaminium(1+) ⇌ NH4(+) + hydrogen peroxide + pyridoxal  (intracellular)
   Genes: PXO_02183
   KEGG R01710

3. ATP:pyridoxal 5'-phosphotransferase (MNXR4538_i), EC 2.7.1.35
   H(+) + pyridoxal 5'-phosphate + ADP ⇌ ATP + pyridoxal  (intracellular)
   Genes: PXO_01187
   KEGG R00174

4. Pyridoxine:oxygen oxidoreductase (deaminating) (MNXR4540_i), EC 1.1.3.12, 1.4.3.5
   dioxygen + pyridoxine ⇌ hydrogen peroxide + pyridoxal  (intracellular)
   Genes: PXO_02183
   KEGG R01711

5. Pyridoxine:NADP+ 4-oxidoreductase (MNXR6914_i), EC 1.1.1.65
   H(+) + pyridoxal + NADPH ⇌ pyridoxine + NADP(+)  (intracellular)
   Genes: PXO_02183
   KEGG R01708

6. ATP:pyridoxine 5'-phosphotransferase (MNXR4539_i), EC 2.7.1.-, 2.7.1.35
   H(+) + pyridoxine 5'-phosphate(2-) + ADP ⇌ ATP + pyridoxine  (intracellular)
   Genes: PXO_01187
   KEGG R01909

7. pyridoxine-5'-phosphate phosphohydrolase (MNXR4141_i), EC 3.1.3.74
   H2O + pyridoxine 5'-phosphate(2-) ⇌ pyridoxine + phosphate  (intracellular)
   Genes: PXO_01187
   KEGG R01911

8. pyridoxal-5'-phosphate phosphohydrolase (MNXR4543_i), EC 3.1.3.74
   pyridoxal + phosphate ⇌ pyridoxal 5'-phosphate + H2O  (intracellular)
   Genes: PXO_01187
   KEGG R00173

9. Pyridoxine 5-phosphate:oxygen oxidoreductase (MNXR4138_i), EC 1.4.3.5
   dioxygen + pyridoxine 5'-phosphate(2-) ⇌ pyridoxal 5'-phosphate + hydrogen peroxide  (intracellular)
   Genes: PXO_02183
   KEGG R00278

10. ATP:pyridoxal 5'-phosphotransferase (MNXR4534_i), EC 2.7.1.35
   H(+) + pyridoxamine 5'-phosphate(1-) + ADP ⇌ ATP + pyridoxaminium(1+)  (intracellular)
   Genes: PXO_01187
   KEGG R02493

11. pyridoxamine-5'-phosphate phosphohydrolase (MNXR3064_i), EC 3.1.3.74
   H2O + pyridoxamine 5'-phosphate(1-) ⇌ pyridoxaminium(1+) + phosphate  (intracellular)
   Genes: PXO_01187
   KEGG R02494

12. NAD-dependent threonine 4-phosphate dehydrogenase (MNXR56517_i), EC 1.1.1.262
   2 H(+) + NADH(2-) + (2S)-2-amino-3-oxo-4-(phosphonatooxy)butanoate ⇌ 4-(phosphonooxy)-L-threonine + NAD(+)  (intracellular)
   Genes: PXO_04644
   KEGG R05681

13. O-Phospho-4-hydroxy-L-threonine phospho-lyase (adding water) (MNXR239_i), EC 4.2.3.1
   H2O + 4-(phosphonooxy)-L-threonine ⇌ 4-hydroxy-L-threonine + phosphate  (intracellular)
   Genes: PXO_00822
   KEGG R05086

14. O-Phospho-4-hydroxy-L-threonine:2-oxoglutarate aminotransferase (MNXR32039_i), EC 2.6.1.52
   2-oxoglutarate + 4-(phosphonooxy)-L-threonine ⇌ (R)-3-hydroxy-2-oxo-4-(phosphonatoooxy)butanoate + L-glutamate  (intracellular)
   Genes: PXO_00717
   KEGG R05085

15. pyridoxine 5'-phosphate synthase (MNXR8716_i), EC 2.6.99.2
   H(+) + 2 H2O + pyridoxine 5'-phosphate(2-) + phosphate ⇌ 3-ammonio-2-oxopropyl phosphate(1-) + 1-deoxy-D-xylulose 5-phosphate(2-)  (intracellular)
   Genes: PXO_03472
   KEGG R05838

Genes: PXO_02183, PXO_01187, PXO_00822, PXO_04644, PXO_00717, PXO_03472